Pathway: Steroid biosynthesis - Leptospira borgpetersenii JB197
KEGG pathway lbj00100
Organism: Leptospira borgpetersenii JB197 (Prokaryotes > Bacteria > Spirochaetota > Leptospira)
Genes are placed on KEGG's reference pathway by orthology. The organism may not use every step.
Class: Metabolism > Lipid metabolism

[Reactions]
* Delta7-Avenasterol => 5-Dehydroavenasterol. Delta7-Avenasterol + 2 Ferrocytochrome b5 + Oxygen + 2 H+ <=> 5-Dehydroavenasterol + 2 Ferricytochrome b5 + 2 H2O (R07486, EC 1.14.19.20). Catalysed by Delta7-sterol 5-desaturase: LBJ_0847.
* Episterol => 5-Dehydroepisterol. Episterol + 2 Ferrocytochrome b5 + Oxygen + 2 H+ <=> 5-Dehydroepisterol + 2 Ferricytochrome b5 + 2 H2O (R07491, EC 1.14.19.20). Catalysed by Delta7-sterol 5-desaturase: LBJ_0847.
* Lathosterol => 7-Dehydrocholesterol. Lathosterol + 2 Ferrocytochrome b5 + Oxygen + 2 H+ <=> 7-Dehydrocholesterol + 2 Ferricytochrome b5 + 2 H2O (R07215, EC 1.14.19.20). Catalysed by Delta7-sterol 5-desaturase: LBJ_0847.
* Episterol => 5,7,24(28)-Ergostatrienol. Episterol + 2 Ferrocytochrome b5 + Oxygen + 2 H+ <=> 5,7,24(28)-Ergostatrienol + 2 Ferricytochrome b5 + 2 H2O (R07505). Catalysed by Delta7-sterol 5-desaturase: LBJ_0847.
* Cholesterol ester => Cholesterol. Cholesterol ester + H2O <=> Cholesterol + Fatty acid (R01462, EC 3.1.1.13). Catalysed by lysosomal acid lipase/cholesteryl ester hydrolase: LBJ_2710.
